AGORA2 Escherichia coli MS 119 7: Glutamate metabolism
Organism: Escherichia coli MS 119 7
13 reactions and 24 genes.

1. D-Glutamate hydro-lyase (cyclizing)
   D-Glutamate <=> 5-Oxo-D-proline + H2O  (cytosol)
   Genes: HMPREF9346_RS01780

2. glutamate racemase, EC 5.1.1.3
   D-Glutamate <=> L-glutamate  (cytosol)
   Genes: 679206.4.4123.peg

3. 4-aminobutyrate transaminase, EC 2.6.1.19
   4-Aminobutanoate + 2-Oxoglutarate <=> L-glutamate + Succinic semialdehyde  (cytosol)
   Genes: HMPREF9346_RS05325 or HMPREF9346_RS12850

4. L-Alanine Transaminase, EC 2.6.1.2
   2-Oxoglutarate + L-alanine <=> L-glutamate + Pyruvate  (cytosol)
   Genes: 679206.4.1938.peg

5. ATP:L-glutamate 1-phosphotransferase
   ATP + L-glutamate + H+ <=> ADP + L-Glutamyl 1-phosphate  (cytosol)
   Genes: WP_000111269.1 or HMPREF9346_RS03065

6. Glutamine Synthetase, EC 6.3.1.2
   ATP + L-glutamate + Ammonium => ADP + L-glutamine + H+ + phosphate  (cytosol)
   Genes: 679206.4.3467_18.peg

7. glutaminase, EC 1.4.1.13, 1.4.7.1, 3.5.1.2, 3.5.1.38, 4.3.3.6, 6.3.4.2, 6.3.5.2, 6.3.5.4, 6.3.5.5
   L-glutamine + H2O => L-glutamate + Ammonium  (cytosol)
   Genes: 679206.4.3282.peg or 679206.4.57.peg

8. Glutamate Decarboxylase, EC 4.1.1.15
   L-glutamate + H+ => 4-Aminobutanoate + CO2  (cytosol)
   Genes: (HMPREF9346_RS14795 or HMPREF9346_RS08645) or (WP_000978647.1 or WP_001295380.1)

9. glutamate dehydrogenase (NADP), EC 1.4.1.4
   L-glutamate + H2O + NADP+ <=> 2-Oxoglutarate + H+ + NADPH + Ammonium  (cytosol)
   Genes: 679206.4.2965_8.peg

10. L-Glutamate:NADP+ oxidoreductase (transaminating), EC 1.4.1.13
   2 L-glutamate + NADP+ <=> 2-Oxoglutarate + L-glutamine + H+ + NADPH  (cytosol)
   Genes: (HMPREF9346_RS04820 or HMPREF9346_RS01525) and HMPREF9346_RS04825

11. glutamate synthase (NADH2), EC 1.4.1.13
   2-Oxoglutarate + L-glutamine + H+ + NADH => 2 L-glutamate + NAD+  (cytosol)
   Genes: 679206.4.4128_1.peg or 679206.4.4129_2.peg or 679206.4.473_2.peg or 679206.4.474_2.peg or 679206.4.653_2.peg

12. 1-pyrroline-5-carboxylate dehydrogenase, EC 1.5.1.12
   1-Pyrroline-5-carboxylate + 2 H2O + NAD+ => L-glutamate + H+ + NADH  (cytosol)
   Genes: HMPREF9346_RS06730

13. 1-pyrroline-5-carboxylate dehydrogenase, EC 1.5.1.12
   L-Glutamate 5-semialdehyde + H2O + NAD+ => L-glutamate + 2 H+ + NADH  (cytosol)
   Genes: HMPREF9346_RS06730

Genes: HMPREF9346_RS05325, HMPREF9346_RS12850, 679206.4.1938.peg, WP_000111269.1, HMPREF9346_RS03065, 679206.4.3467_18.peg, HMPREF9346_RS14795, HMPREF9346_RS08645, WP_000978647.1, WP_001295380.1, 679206.4.2965_8.peg, HMPREF9346_RS01780, 679206.4.3282.peg, 679206.4.57.peg, HMPREF9346_RS04820, HMPREF9346_RS01525, HMPREF9346_RS04825, 679206.4.4123.peg, 679206.4.4128_1.peg, 679206.4.4129_2.peg, 679206.4.473_2.peg, 679206.4.474_2.peg, 679206.4.653_2.peg, HMPREF9346_RS06730